Microbial metabolism in diverse environments - Ancylobacter polymorphus (part 2 of 2)
KEGG pathway apol01120
Organism: Ancylobacter polymorphus (Prokaryotes > Bacteria > Alphaproteobacteria > Ancylobacter)
The steps and any description are KEGG's general ones. This genome's genes are matched to them by orthology.

[Further reactions]
Succinate semialdehyde <=> Succinate. Succinate semialdehyde + NAD+ + H2O <=> Succinate + NADH + H+ (R00713, EC 1.2.1.16). Catalysed by succinate-semialdehyde dehydrogenase / glutarate-semialdehyde dehydrogenase: K9D25_00980, K9D25_03935, K9D25_07735, K9D25_18535, K9D25_20015.
Succinate semialdehyde <=> Succinate. Succinate semialdehyde + NADP+ + H2O <=> Succinate + NADPH + H+ (R00714, EC 1.2.1.16, 1.2.1.79). Catalysed by succinate-semialdehyde dehydrogenase / glutarate-semialdehyde dehydrogenase: K9D25_00980, K9D25_03935, K9D25_07735, K9D25_18535, K9D25_20015.
(S)-3-Hydroxybutanoyl-CoA <=> Acetoacetyl-CoA. (S)-3-Hydroxybutanoyl-CoA + NADP+ <=> Acetoacetyl-CoA + NADPH + H+ (R01976, EC 1.1.1.157). Catalysed by 3-hydroxybutyryl-CoA dehydrogenase: K9D25_07355, K9D25_21960, K9D25_21995.
L-Glutamate <=> L-Glutamine. 2 L-Glutamate + NADP+ <=> L-Glutamine + 2-Oxoglutarate + NADPH + H+ (R00114, EC 1.4.1.13). Catalysed by glutamate synthase (NADPH) large chain: gltB; glutamate synthase (NADPH) small chain: K9D25_11040.
L-Glutamate <=> 2-Oxoglutarate. L-Glutamate + NAD+ + H2O <=> 2-Oxoglutarate + Ammonia + NADH + H+ (R00243, EC 1.4.1.2). Catalysed by glutamate dehydrogenase: K9D25_10590.
2-Oxoglutarate <=> Succinyl-CoA. 2-Oxoglutarate + CoA + NAD+ <=> Succinyl-CoA + CO2 + NADH + H+ (R08549, EC 1.2.1.105). Catalysed by 2-oxoglutarate dehydrogenase E1 component: K9D25_08035; dihydrolipoyl dehydrogenase: lpdA; 2-oxoglutarate dehydrogenase E2 component (dihydrolipoamide succinyltransferase): odhB (K9D25_08030).
L-Glutamate <=> 4-Aminobutanoate. L-Glutamate <=> 4-Aminobutanoate + CO2 (R00261, EC 4.1.1.15). Catalysed by glutamate decarboxylase: K9D25_14345.
4-Aminobutanoate <=> Succinate semialdehyde. 4-Aminobutanoate + Pyruvate <=> Succinate semialdehyde + L-Alanine (R10178, EC 2.6.1.96). Catalysed by 4-aminobutyrate---pyruvate transaminase: K9D25_11270, K9D25_18425.
L-Glutamate <=> L-Glutamyl-tRNA(Glu). tRNA(Glu) + L-Glutamate + ATP <=> L-Glutamyl-tRNA(Glu) + Diphosphate + AMP (R05578, EC 6.1.1.17). Catalysed by glutamyl-tRNA synthetase: gltX (K9D25_15040), K9D25_19400.
(S)-4-Amino-5-oxopentanoate <=> 5-Aminolevulinate. 5-Aminolevulinate <=> (S)-4-Amino-5-oxopentanoate (R02272, EC 5.4.3.8). Catalysed by glutamate-1-semialdehyde 2,1-aminomutase: K9D25_19305.
5-Aminolevulinate <=> Porphobilinogen. 2 5-Aminolevulinate <=> Porphobilinogen + 2 H2O (R00036, EC 4.2.1.24). Catalysed by porphobilinogen synthase: hemB (K9D25_16430).
Porphobilinogen <=> Hydroxymethylbilane. 4 Porphobilinogen + H2O <=> Hydroxymethylbilane + 4 Ammonia (R00084, EC 2.5.1.61). Catalysed by hydroxymethylbilane synthase: hemC (K9D25_10620).
Hydroxymethylbilane <=> Uroporphyrinogen III. Hydroxymethylbilane <=> Uroporphyrinogen III + H2O (R03165, EC 4.2.1.75). Catalysed by uroporphyrinogen-III synthase: K9D25_10625.
Uroporphyrinogen III <=> Precorrin 2. 2 S-Adenosyl-L-methionine + Uroporphyrinogen III <=> 2 S-Adenosyl-L-homocysteine + Precorrin 2 (R03194, EC 2.1.1.107). Catalysed by uroporphyrin-III C-methyltransferase / precorrin-2 dehydrogenase / sirohydrochlorin ferrochelatase: cysG (K9D25_03300).
Precorrin 2 <=> Sirohydrochlorin. Precorrin 2 + NAD+ <=> Sirohydrochlorin + NADH + H+ (R03947, EC 1.3.1.76). Catalysed by uroporphyrin-III C-methyltransferase / precorrin-2 dehydrogenase / sirohydrochlorin ferrochelatase: cysG.
Isocitrate <=> Glyoxylate. Isocitrate <=> Succinate + Glyoxylate (R00479, EC 4.1.3.1). Catalysed by isocitrate/methylisocitrate lyase: aceA (K9D25_19990).
3-Phospho-D-glycerate <=> 3-Phosphonooxypyruvate. 3-Phospho-D-glycerate + NAD+ <=> 3-Phosphonooxypyruvate + NADH + H+ (R01513, EC 1.1.1.95). Catalysed by D-3-phosphoglycerate dehydrogenase / 2-oxoglutarate reductase: K9D25_04100, serA (K9D25_10210).
D-Fructose 6-phosphate <=> D-Erythrose 4-phosphate. D-Fructose 6-phosphate + Orthophosphate <=> Acetyl phosphate + D-Erythrose 4-phosphate + H2O (R00761, EC 4.1.2.22). Catalysed by xylulose-5-phosphate/fructose-6-phosphate phosphoketolase: K9D25_09090, K9D25_23900.
D-Ribose 5-phosphate <=> 5-Phospho-alpha-D-ribose 1-diphosphate. ATP + D-Ribose 5-phosphate <=> AMP + 5-Phospho-alpha-D-ribose 1-diphosphate (R01049, EC 2.7.6.1). Catalysed by ribose-phosphate pyrophosphokinase: K9D25_12650.
D-Lysine <=> 6-Amino-2-oxohexanoate. D-Lysine + 2-Oxo acid <=> 6-Amino-2-oxohexanoate + D-Amino acid (R02851, EC 2.6.1.21). Catalysed by D-alanine transaminase: K9D25_15275.
L-Serine <=> O-Acetyl-L-serine. L-Serine + Acetyl-CoA <=> O-Acetyl-L-serine + CoA (R00586, EC 2.3.1.30). Catalysed by serine O-acetyltransferase: cysE (K9D25_14400).
Hydrogen sulfide + O-Acetyl-L-serine <=> Acetate + L-Cysteine. O-Acetyl-L-serine + Hydrogen sulfide <=> L-Cysteine + Acetate (R00897, EC 2.5.1.47). Catalysed by cysteine synthase: cysK (K9D25_11465), K9D25_17895.
L-Serine <=> 5,10-Methylenetetrahydromethanopterin. L-Serine + 5,6,7,8-Tetrahydromethanopterin <=> 5,10-Methylenetetrahydromethanopterin + Glycine + H2O (R09099, EC 2.1.2.1). Catalysed by glycine hydroxymethyltransferase: K9D25_01660, K9D25_16400.
5,10-Methylenetetrahydromethanopterin <=> 5,10-Methenyltetrahydromethanopterin. 5,10-Methylenetetrahydromethanopterin + NADP+ <=> 5,10-Methenyltetrahydromethanopterin + NADPH (R08059, EC 1.5.1.-). Catalysed by methylene-tetrahydromethanopterin dehydrogenase: K9D25_20180.
2-Phospho-D-glycerate <=> 3-Phospho-D-glycerate (R01518, EC 5.4.2.11). Catalysed by 2,3-bisphosphoglycerate-dependent phosphoglycerate mutase: K9D25_01525.
alpha-D-Glucose 6-phosphate <=> beta-D-Fructose 6-phosphate (R02740, EC 5.3.1.9). Catalysed by glucose-6-phosphate isomerase: pgi.
3-Fumarylpyruvate <=> Fumarate + Pyruvate. 3-Fumarylpyruvate + H2O <=> Fumarate + Pyruvate (R01085, EC 3.7.1.20). Catalysed by fumarylpyruvate hydrolase: K9D25_00095.
Formate <=> CO2. Formate + NAD+ <=> H+ + CO2 + NADH (R00519, EC 1.17.1.9). Catalysed by formate dehydrogenase: K9D25_08180; formate dehydrogenase major subunit: fdhF (K9D25_05645), fdnG (K9D25_07155); formate dehydrogenase iron-sulfur subunit: K9D25_05650, fdxH (K9D25_07150); formate dehydrogenase subunit delta: K9D25_05635; formate dehydrogenase subunit gamma: K9D25_05655, K9D25_07145.
2,3-Dihydroxybenzoate <=> Catechol. 2,3-Dihydroxybenzoate <=> Catechol + CO2 (R00821, EC 4.1.1.46). Catalysed by 2,3-dihydroxybenzoate decarboxylase: K9D25_01125.
2,3-Dihydroxytoluene <=> 2-Hydroxy-6-keto-2,4-heptadienoate. 2,3-Dihydroxytoluene + Oxygen <=> 2-Hydroxy-6-keto-2,4-heptadienoate (R04089, EC 1.13.11.2). Catalysed by catechol 2,3-dioxygenase: K9D25_10245.
Formylmethanofuran <=> Formate. Formylmethanofuran + H2O <=> Formate + Methanofuran (R08060, EC 1.2.7.12). Catalysed by formylmethanofuran dehydrogenase subunit A: K9D25_20160; formylmethanofuran dehydrogenase subunit B: K9D25_20165; formylmethanofuran dehydrogenase subunit C: K9D25_20150.
S-(Hydroxymethyl)glutathione <=> S-Formylglutathione. S-(Hydroxymethyl)glutathione + NAD+ <=> S-Formylglutathione + NADH + H+ (R06983, EC 1.1.1.284). Catalysed by S-(hydroxymethyl)glutathione dehydrogenase / alcohol dehydrogenase: K9D25_06515.
S-Formylglutathione <=> Formate. S-Formylglutathione + H2O <=> Formate + Glutathione (R00527, EC 3.1.2.12). Catalysed by S-formylglutathione hydrolase: fghA (K9D25_06510).
Formaldehyde <=> 5,10-Methylenetetrahydromethanopterin. 5,6,7,8-Tetrahydromethanopterin + Formaldehyde <=> 5,10-Methylenetetrahydromethanopterin + H2O (R08058, EC 4.2.1.147). Catalysed by 5,6,7,8-tetrahydromethanopterin hydro-lyase: fae (K9D25_19005), fae (K9D25_20315).
Methylamine <=> N-Methyl-L-glutamate. Methylamine + L-Glutamate <=> Ammonia + N-Methyl-L-glutamate (R01586, EC 2.1.1.21). Catalysed by methylamine---glutamate N-methyltransferase subunit A: K9D25_00525; methylamine---glutamate N-methyltransferase subunit B: K9D25_00530; methylamine---glutamate N-methyltransferase subunit C: K9D25_00535.
N-Methyl-L-glutamate <=> Formaldehyde. N-Methyl-L-glutamate + Acceptor + H2O <=> L-Glutamate + Formaldehyde + Reduced acceptor (R00609, EC 1.5.99.5). Catalysed by methylglutamate dehydrogenase subunit A: K9D25_00480; methylglutamate dehydrogenase subunit B: K9D25_00485; methylglutamate dehydrogenase subunit C: K9D25_00490; methylglutamate dehydrogenase subunit D: K9D25_00495.
Toluene <=> 3-Cresol. Toluene + Oxygen + NADPH + H+ <=> 3-Cresol + NADP+ + H2O (R03562, EC 1.14.13.-). Catalysed by toluene monooxygenase system protein A: K9D25_20300, K9D25_21365; toluene monooxygenase system protein B: K9D25_20295, K9D25_21360; toluene monooxygenase system ferredoxin subunit: K9D25_20290, K9D25_21355; toluene monooxygenase system protein D: K9D25_20285, K9D25_21350; toluene monooxygenase system protein E: K9D25_20280, K9D25_21345.
Toluene <=> 4-Cresol. Toluene + NADH + H+ + Oxygen <=> 4-Cresol + NAD+ + H2O (R05666, EC 1.14.13.236). Catalysed by toluene monooxygenase system protein A: K9D25_20300, K9D25_21365; toluene monooxygenase system protein B: K9D25_20295, K9D25_21360; toluene monooxygenase system ferredoxin subunit: K9D25_20290, K9D25_21355; toluene monooxygenase system protein D: K9D25_20285, K9D25_21350; toluene monooxygenase system protein E: K9D25_20280, K9D25_21345.
L-Aspartate 4-semialdehyde <=> (2S,4S)-4-Hydroxy-2,3,4,5-tetrahydrodipicolinate. L-Aspartate 4-semialdehyde + Pyruvate <=> (2S,4S)-4-Hydroxy-2,3,4,5-tetrahydrodipicolinate + H2O (R10147, EC 4.3.3.7). Catalysed by 4-hydroxy-tetrahydrodipicolinate synthase: dapA (K9D25_01005), dapA (K9D25_16540).
5-Hydroxyectoine <=> (2S,3S)-2-Acetamido-3-hydroxy-4-aminobutyrate. 5-Hydroxyectoine + H2O <=> (2S,3S)-2-Acetamido-3-hydroxy-4-aminobutyrate (R13638, EC 3.5.4.44). Catalysed by ectoine hydrolase: doeA.
(2S,3S)-2-Acetamido-3-hydroxy-4-aminobutyrate <=> 4-Amino-L-allothreonine. (2S,3S)-2-Acetamido-3-hydroxy-4-aminobutyrate + H2O <=> 4-Amino-L-allothreonine + Acetate (R13639, EC 3.5.1.125). Catalysed by N2-acetyl-L-2,4-diaminobutanoate deacetylase: doeB.
Urate <=> 5-Hydroxyisourate. Urate + Oxygen + H2O <=> 5-Hydroxyisourate + Hydrogen peroxide (R02106, EC 1.7.3.3). Catalysed by urate oxidase: pucL (K9D25_07670).
(S)-Allantoin <=> Allantoate. (S)-Allantoin + H2O <=> Allantoate (R02425, EC 3.5.2.5). Catalysed by allantoinase: puuE (K9D25_10220), puuE (K9D25_18490).
Urea <=> HCO3- + Ammonia. Urea + 2 H2O <=> HCO3- + 2 Ammonia (R13420, EC 3.5.1.5). Catalysed by urease subunit alpha: ureC (K9D25_17955), ureC (K9D25_22465), ureC (K9D25_23820); urease subunit gamma/beta: K9D25_17960, K9D25_22460, K9D25_23825.
Ammonia <=> L-Glutamine. ATP + L-Glutamate + Ammonia <=> ADP + Orthophosphate + L-Glutamine (R00253, EC 6.3.1.2). Catalysed by glutamine synthetase: K9D25_00740, K9D25_01450, glnA (K9D25_13695), K9D25_19295.
Allantoate <=> (S)-Ureidoglycine. Allantoate + H2O <=> (S)-Ureidoglycine + Ammonia + CO2 (R02423, EC 3.5.3.9). Catalysed by allantoate deiminase: K9D25_18495.
(S)-Allantoin <=> (R)(-)-Allantoin (R03925, EC 5.1.99.3). Catalysed by allantoin racemase: K9D25_04600, K9D25_18460.
1,3,7-Trimethyluric acid <=> 3,6,8-Trimethylallantoin. 1,3,7-Trimethyluric acid + Oxygen + 2 H2O <=> 3,6,8-Trimethylallantoin + CO2 + Hydrogen peroxide (R07981, EC 1.7.3.3). Catalysed by urate oxidase: pucL.
Acrylic acid <=> Acrylamide. Acrylic acid + Ammonia <=> Acrylamide + H2O (R05551, EC 3.5.1.4). Catalysed by amidase: K9D25_01260, K9D25_22445.
3'-Phosphoadenylyl sulfate <=> Adenylyl sulfate. 3'-Phosphoadenylyl sulfate + H2O <=> Adenylyl sulfate + Orthophosphate (R00508, EC 3.1.3.7). Catalysed by 3'(2'), 5'-bisphosphate nucleotidase: K9D25_12065.
O-Succinyl-L-homoserine + Hydrogen sulfide <=> L-Homocysteine + Succinate (R01288, EC 2.5.1.-). Catalysed by O-succinylhomoserine sulfhydrylase: K9D25_02690.
Thiosulfate <=> Sulfite. Thiosulfate + Cyanide ion <=> Sulfite + Thiocyanate (R01931, EC 2.8.1.1). Catalysed by thiosulfate/3-mercaptopyruvate sulfurtransferase: sseA (K9D25_17905).
Carbamoyl phosphate <=> Ammonia + CO2. ATP + Ammonia + HCO3- <=> ADP + Carbamoyl phosphate + H2O (R00150, EC 2.7.2.2). Catalysed by carbamate kinase: arcC (K9D25_24315).
D-Glucose 1-phosphate <=> UDP-glucose. UTP + D-Glucose 1-phosphate <=> Diphosphate + UDP-glucose (R00289, EC 2.7.7.9). Catalysed by UTP--glucose-1-phosphate uridylyltransferase: K9D25_11025.
UDP-glucose <=> UDP-glucuronate. UDP-glucose + H2O + 2 NAD+ <=> UDP-glucuronate + 2 NADH + 2 H+ (R00286, EC 1.1.1.22). Catalysed by UDPglucose 6-dehydrogenase: K9D25_07910.
O-Phospho-L-serine <=> L-Serine. O-Phospho-L-serine + H2O <=> L-Serine + Orthophosphate (R00582, EC 3.1.3.3). Catalysed by phosphoserine phosphatase: serB (K9D25_09345).
(R)-Lactate <=> Pyruvate. (R)-Lactate + NAD+ <=> Pyruvate + NADH + H+ (R00704, EC 1.1.1.28). Catalysed by D-lactate dehydrogenase: K9D25_23405.
Ethanol <=> Acetaldehyde. Ethanol + NADP+ <=> Acetaldehyde + NADPH + H+ (R00746, EC 1.1.1.2). Catalysed by alcohol dehydrogenase (NADP+): K9D25_21835.
Ethanol <=> Acetaldehyde. Ethanol + NAD+ <=> Acetaldehyde + NADH + H+ (R00754, EC 1.1.1.1). Catalysed by S-(hydroxymethyl)glutathione dehydrogenase / alcohol dehydrogenase: K9D25_06515; alcohol dehydrogenase, propanol-preferring: K9D25_09095; alcohol / (R,R)-butanediol / aldehyde dehydrogenase: K9D25_01360.
D-Fructose 1-phosphate <=> Glycerone phosphate. D-Fructose 1-phosphate <=> Glycerone phosphate + D-Glyceraldehyde (R02568, EC 4.1.2.13). Catalysed by fructose-bisphosphate aldolase, class I: K9D25_09570; fructose-bisphosphate aldolase, class II: fba.
D-Glucose 1-phosphate <=> alpha-D-Glucose. D-Glucose 1-phosphate + H2O <=> alpha-D-Glucose + Orthophosphate (R00947, EC 3.1.3.10). Catalysed by glucose-1-phosphatase: K9D25_21000.
alpha-D-Glucose <=> beta-D-Glucose (R01602, EC 5.1.3.3). Catalysed by aldose 1-epimerase: K9D25_13820.
beta-D-Glucose <=> beta-D-Glucose 6-phosphate. ATP + beta-D-Glucose <=> ADP + beta-D-Glucose 6-phosphate (R01600, EC 2.7.1.2). Catalysed by glucokinase: K9D25_10565.
beta-D-Glucose <=> beta-D-Glucose 6-phosphate. Polyphosphate + beta-D-Glucose <=> Polyphosphate + beta-D-Glucose 6-phosphate (R02187, EC 2.7.1.63). Catalysed by polyphosphate glucokinase: K9D25_06715.
alpha-D-Glucose <=> alpha-D-Glucose 6-phosphate. ATP + alpha-D-Glucose <=> ADP + alpha-D-Glucose 6-phosphate (R01786, EC 2.7.1.2). Catalysed by glucokinase: K9D25_10565.
alpha-D-Glucose <=> alpha-D-Glucose 6-phosphate. Polyphosphate + alpha-D-Glucose <=> Polyphosphate + alpha-D-Glucose 6-phosphate (R02189, EC 2.7.1.63). Catalysed by polyphosphate glucokinase: K9D25_06715.
D-Glucose 1-phosphate <=> alpha-D-Glucose 6-phosphate (R00959, EC 5.4.2.2). Catalysed by phosphoglucomutase: K9D25_13605.
myo-Inositol <=> 2,4,6/3,5-Pentahydroxycyclohexanone. myo-Inositol + NAD+ <=> 2,4,6/3,5-Pentahydroxycyclohexanone + NADH + H+ (R01183, EC 1.1.1.18). Catalysed by myo-inositol 2-dehydrogenase / D-chiro-inositol 1-dehydrogenase: K9D25_08225.
Benzoyl phosphate <=> Benzoate. Benzoyl phosphate + H2O <=> Benzoate + Orthophosphate (R01421, EC 3.6.1.7). Catalysed by acylphosphatase: K9D25_17490.
Pyridoxamine <=> Pyridoxal. Pyridoxamine + H2O + Oxygen <=> Pyridoxal + Ammonia + Hydrogen peroxide (R01710, EC 1.4.3.5). Catalysed by pyridoxamine 5'-phosphate oxidase: pdxH (K9D25_11245).
Pyridoxine <=> Pyridoxal. Pyridoxine + Oxygen <=> Pyridoxal + Hydrogen peroxide (R01711, EC 1.4.3.5). Catalysed by pyridoxamine 5'-phosphate oxidase: pdxH.
L-Homoserine <=> O-Phospho-L-homoserine. ATP + L-Homoserine <=> ADP + O-Phospho-L-homoserine (R01771, EC 2.7.1.39). Catalysed by homoserine kinase type II: K9D25_09500.
O-Phospho-L-homoserine <=> L-Threonine. O-Phospho-L-homoserine + H2O <=> L-Threonine + Orthophosphate (R01466, EC 4.2.3.1). Catalysed by threonine synthase: thrC (K9D25_20950).
L-Threonine <=> Glycine. L-Threonine <=> Glycine + Acetaldehyde (R00751, EC 4.1.2.48). Catalysed by threonine aldolase: K9D25_06075.
L-Homoserine <=> L-Aspartate 4-semialdehyde. L-Homoserine + NAD+ <=> L-Aspartate 4-semialdehyde + NADH + H+ (R01773, EC 1.1.1.3). Catalysed by homoserine dehydrogenase: K9D25_18080.
L-Homoserine <=> L-Aspartate 4-semialdehyde. L-Homoserine + NADP+ <=> L-Aspartate 4-semialdehyde + NADPH + H+ (R01775, EC 1.1.1.3). Catalysed by homoserine dehydrogenase: K9D25_18080.
L-Homoserine <=> O-Succinyl-L-homoserine. Succinyl-CoA + L-Homoserine <=> CoA + O-Succinyl-L-homoserine (R01777, EC 2.3.1.46). Catalysed by homoserine O-acetyltransferase/O-succinyltransferase: K9D25_00675, K9D25_07290.
3-Hydroxy-9,10-secoandrosta-1,3,5(10)-triene-9,17-dione <=> 3,4-Dihydroxy-9,10-secoandrosta-1,3,5(10)-triene-9,17-dione. 3-Hydroxy-9,10-secoandrosta-1,3,5(10)-triene-9,17-dione + Reduced FMN + Oxygen <=> 3,4-Dihydroxy-9,10-secoandrosta-1,3,5(10)-triene-9,17-dione + FMN + H2O (R09819, EC 1.14.14.12). Catalysed by 3-hydroxy-9,10-secoandrosta-1,3,5(10)-triene-9,17-dione monooxygenase: K9D25_08325.
2,4-Diketo-3-deoxy-L-fuconate <=> (S)-Lactate. 2,4-Diketo-3-deoxy-L-fuconate + H2O <=> (S)-Lactate + Pyruvate (R10691, EC 3.7.1.26). Catalysed by 2,4-didehydro-3-deoxy-L-rhamnonate hydrolase: K9D25_04455.
D-Mannonate <=> D-Fructuronate. D-Mannonate + NAD+ <=> D-Fructuronate + NADH + H+ (R02454, EC 1.1.1.57). Catalysed by fructuronate reductase: K9D25_22690.
4-Hydroxyphenylacetate <=> 3,4-Dihydroxyphenylacetate. 4-Hydroxyphenylacetate + Oxygen + NADH + H+ <=> 3,4-Dihydroxyphenylacetate + NAD+ + H2O (R02698, EC 1.14.14.9). Catalysed by 4-hydroxyphenylacetate 3-monooxygenase: K9D25_00935.
N-Succinyl-LL-2,6-diaminoheptanedioate <=> LL-2,6-Diaminoheptanedioate. N-Succinyl-LL-2,6-diaminoheptanedioate + H2O <=> Succinate + LL-2,6-Diaminoheptanedioate (R02734, EC 3.5.1.18). Catalysed by succinyl-diaminopimelate desuccinylase: dapE (K9D25_04785).
LL-2,6-Diaminoheptanedioate <=> meso-2,6-Diaminoheptanedioate (R02735, EC 5.1.1.7). Catalysed by diaminopimelate epimerase: dapF (K9D25_07795).
meso-2,6-Diaminoheptanedioate <=> L-Lysine. meso-2,6-Diaminoheptanedioate <=> L-Lysine + CO2 (R00451, EC 4.1.1.20). Catalysed by diaminopimelate decarboxylase: lysA (K9D25_07565).
2-Carboxy-2,5-dihydro-5-oxofuran-2-acetate <=> 2-Oxo-2,3-dihydrofuran-5-acetate. 2-Carboxy-2,5-dihydro-5-oxofuran-2-acetate <=> 2-Oxo-2,3-dihydrofuran-5-acetate + CO2 (R03470, EC 4.1.1.44). Catalysed by 4-carboxymuconolactone decarboxylase: K9D25_05565, K9D25_08250, K9D25_21820.
D-Allose 6-phosphate <=> D-Allulose 6-phosphate (R09030, EC 5.3.1.6). Catalysed by ribose 5-phosphate isomerase B: rpiB.
3-Hydroxy-3-(4-methylpent-3-en-1-yl)glutaryl-CoA <=> 7-Methyl-3-oxo-6-octenoyl-CoA. 3-Hydroxy-3-(4-methylpent-3-en-1-yl)glutaryl-CoA <=> 7-Methyl-3-oxo-6-octenoyl-CoA + Acetate (R08090, EC 4.1.3.4). Catalysed by hydroxymethylglutaryl-CoA lyase: K9D25_07055.
(2E)-5-Methylhexa-2,4-dienoyl-CoA <=> 3-Hydroxy-5-methylhex-4-enoyl-CoA. (2E)-5-Methylhexa-2,4-dienoyl-CoA + H2O <=> 3-Hydroxy-5-methylhex-4-enoyl-CoA (R08093, EC 4.2.1.17). Catalysed by enoyl-CoA hydratase: K9D25_21015.
4-Hydroxyphenylglyoxylate <=> 4-Hydroxybenzaldehyde. 4-Hydroxyphenylglyoxylate <=> 4-Hydroxybenzaldehyde + CO2 (R02672, EC 4.1.1.7). Catalysed by benzoylformate decarboxylase: mdlC (K9D25_07970).
O-Phospho-L-serine <=> 3-Phosphonooxypyruvate. O-Phospho-L-serine + 2-Oxoglutarate <=> 3-Phosphonooxypyruvate + L-Glutamate (R04173, EC 2.6.1.52). Catalysed by phosphoserine aminotransferase: K9D25_10205.
2,3,4,5-Tetrahydrodipicolinate <=> (2S,4S)-4-Hydroxy-2,3,4,5-tetrahydrodipicolinate. 2,3,4,5-Tetrahydrodipicolinate + NAD+ + H2O <=> (2S,4S)-4-Hydroxy-2,3,4,5-tetrahydrodipicolinate + NADH + H+ (R04198, EC 1.17.1.8). Catalysed by 4-hydroxy-tetrahydrodipicolinate reductase: dapB (K9D25_01520), dapB (K9D25_09160).
2,3,4,5-Tetrahydrodipicolinate <=> (2S,4S)-4-Hydroxy-2,3,4,5-tetrahydrodipicolinate. 2,3,4,5-Tetrahydrodipicolinate + NADP+ + H2O <=> (2S,4S)-4-Hydroxy-2,3,4,5-tetrahydrodipicolinate + NADPH + H+ (R04199, EC 1.17.1.8). Catalysed by 4-hydroxy-tetrahydrodipicolinate reductase: dapB.
2,3,4,5-Tetrahydrodipicolinate <=> N-Succinyl-2-L-amino-6-oxoheptanedioate. Succinyl-CoA + 2,3,4,5-Tetrahydrodipicolinate + H2O <=> CoA + N-Succinyl-2-L-amino-6-oxoheptanedioate (R04365, EC 2.3.1.117). Catalysed by 2,3,4,5-tetrahydropyridine-2,6-dicarboxylate N-succinyltransferase: dapD (K9D25_04790).
N-Succinyl-LL-2,6-diaminoheptanedioate <=> N-Succinyl-2-L-amino-6-oxoheptanedioate. N-Succinyl-LL-2,6-diaminoheptanedioate + 2-Oxoglutarate <=> N-Succinyl-2-L-amino-6-oxoheptanedioate + L-Glutamate (R04475, EC 2.6.1.17). Catalysed by acetylornithine/N-succinyldiaminopimelate aminotransferase: K9D25_02720; N-succinyldiaminopimelate aminotransferase: K9D25_18010.
3-Sulfocatechol <=> 2-Hydroxymuconate. 3-Sulfocatechol + Oxygen + H2O <=> 2-Hydroxymuconate + Sulfite (R07795, EC 1.13.11.2). Catalysed by catechol 2,3-dioxygenase: K9D25_10245.
Chloroacetaldehyde <=> Chloroacetic acid. Chloroacetaldehyde + NAD+ + H2O <=> Chloroacetic acid + NADH + H+ (R05286, EC 1.2.1.3). Catalysed by aldehyde dehydrogenase (NAD+): K9D25_00995, K9D25_01285, K9D25_21455, K9D25_22560, K9D25_22750.
Chloroacetic acid <=> Glycolate. Chloroacetic acid + H2O <=> Glycolate + Hydrochloric acid (R05287, EC 3.8.1.3). Catalysed by haloacetate dehalogenase: K9D25_19895.
2-Chloroethanol <=> Chloroacetaldehyde. 2-Chloroethanol + 2 Ferricytochrome cL <=> Chloroacetaldehyde + 2 Ferrocytochrome cL + 2 H+ (R09128, EC 1.1.2.7). Catalysed by methanol dehydrogenase (cytochrome c) subunit 1: K9D25_15345; methanol dehydrogenase (cytochrome c) subunit 2: K9D25_15360.
trans-3-Chloro-2-propene-1-ol <=> trans-3-Chloroallyl aldehyde. trans-3-Chloro-2-propene-1-ol + NAD+ <=> trans-3-Chloroallyl aldehyde + NADH + H+ (R05233, EC 1.1.1.1). Catalysed by S-(hydroxymethyl)glutathione dehydrogenase / alcohol dehydrogenase: K9D25_06515; alcohol dehydrogenase, propanol-preferring: K9D25_09095.
trans-3-Chloroallyl aldehyde <=> trans-3-Chloroacrylic acid. trans-3-Chloroallyl aldehyde + H2O <=> trans-3-Chloroacrylic acid + 2 H+ (R05237, EC 1.2.1.3). Catalysed by aldehyde dehydrogenase (NAD+): K9D25_00995, K9D25_01285, K9D25_21455, K9D25_22560, K9D25_22750.
cis-3-Chloro-2-propene-1-ol <=> cis-3-Chloroallyl aldehyde. cis-3-Chloro-2-propene-1-ol + NAD+ <=> cis-3-Chloroallyl aldehyde + NADH + H+ (R05234, EC 1.1.1.1). Catalysed by S-(hydroxymethyl)glutathione dehydrogenase / alcohol dehydrogenase: K9D25_06515; alcohol dehydrogenase, propanol-preferring: K9D25_09095.
cis-3-Chloroallyl aldehyde <=> cis-3-Chloroacrylic acid. cis-3-Chloroallyl aldehyde + H2O <=> cis-3-Chloroacrylic acid + 2 H+ (R05238, EC 1.2.1.3). Catalysed by aldehyde dehydrogenase (NAD+): K9D25_00995, K9D25_01285, K9D25_21455, K9D25_22560, K9D25_22750.
3-Vinylcatechol <=> 2-Hydroxy-6-oxoocta-2,4,7-trienoate. 3-Vinylcatechol + Oxygen <=> 2-Hydroxy-6-oxoocta-2,4,7-trienoate (R05404, EC 1.13.11.2). Catalysed by catechol 2,3-dioxygenase: K9D25_10245.
Phenylpropanoate <=> cis-3-(Carboxy-ethyl)-3,5-cyclo-hexadiene-1,2-diol. Phenylpropanoate + Oxygen + NADH + H+ <=> cis-3-(Carboxy-ethyl)-3,5-cyclo-hexadiene-1,2-diol + NAD+ (R06782, EC 1.14.12.19). Catalysed by 3-phenylpropionate/trans-cinnamate dioxygenase ferredoxin reductase component: K9D25_00305.
4-Chlorocatechol <=> 5-Chloro-2-hydroxymuconic semialdehyde. 4-Chlorocatechol + Oxygen <=> 5-Chloro-2-hydroxymuconic semialdehyde (R05406, EC 1.13.11.2). Catalysed by catechol 2,3-dioxygenase: K9D25_10245.
Lactoyl-CoA <=> (S)-Lactate. Lactoyl-CoA + Acetate <=> (S)-Lactate + Acetyl-CoA (R05508, EC 2.8.3.1). Catalysed by propionate CoA-transferase: K9D25_01800.
1-Carboxybiuret <=> Urea-1,3-dicarboxylate. 1-Carboxybiuret + H2O <=> Urea-1,3-dicarboxylate + Ammonia (R12333, EC 3.5.1.131). Catalysed by 1-carboxybiuret hydrolase: K9D25_20760.
Urea-1-carboxylate <=> CO2. Urea-1-carboxylate + H2O <=> 2 CO2 + 2 Ammonia (R00005, EC 3.5.1.54). Catalysed by allophanate hydrolase: atzF (K9D25_06855).
D-Mannonate <=> 2-Dehydro-3-deoxy-D-gluconate. D-Mannonate <=> 2-Dehydro-3-deoxy-D-gluconate + H2O (R05606, EC 4.2.1.8). Catalysed by mannonate dehydratase: uxuA (K9D25_22685).
1-Hydroxymethylnaphthalene <=> 1-Naphthaldehyde. 1-Hydroxymethylnaphthalene + NAD+ <=> 1-Naphthaldehyde + NADH + H+ (R06917, EC 1.1.1.1). Catalysed by S-(hydroxymethyl)glutathione dehydrogenase / alcohol dehydrogenase: K9D25_06515; alcohol dehydrogenase, propanol-preferring: K9D25_09095.
(2-Naphthyl)methanol <=> 2-Naphthaldehyde. (2-Naphthyl)methanol + NAD+ <=> 2-Naphthaldehyde + NADH + H+ (R06927, EC 1.1.1.1). Catalysed by S-(hydroxymethyl)glutathione dehydrogenase / alcohol dehydrogenase: K9D25_06515; alcohol dehydrogenase, propanol-preferring: K9D25_09095.
2-Phenylacetamide <=> Phenylacetic acid. 2-Phenylacetamide + H2O <=> Phenylacetic acid + Ammonia (R02540, EC 3.5.1.4). Catalysed by amidase: K9D25_01260, K9D25_22445.
Phenylacetonitrile <=> Phenylacetic acid. Phenylacetonitrile + 2 H2O <=> Phenylacetic acid + Ammonia (R07855, EC 3.5.5.1). Catalysed by nitrilase: K9D25_06090.
alpha-Oxo-benzeneacetic acid <=> Benzaldehyde. alpha-Oxo-benzeneacetic acid <=> Benzaldehyde + CO2 (R01764, EC 4.1.1.7). Catalysed by benzoylformate decarboxylase: mdlC.
Benzonitrile <=> Benzoate. Benzonitrile + 2 H2O <=> Benzoate + Ammonia (R05591, EC 3.5.5.1). Catalysed by nitrilase: K9D25_06090.
Benzamide <=> Benzoate. Benzamide + H2O <=> Benzoate + Ammonia (R05590, EC 3.5.1.4). Catalysed by amidase: K9D25_01260, K9D25_22445.
Trinitrotoluene <=> 4-Hydroxylamino-2,6-dinitrotoluene. Trinitrotoluene + 2 NADPH + 2 H+ <=> 4-Hydroxylamino-2,6-dinitrotoluene + 2 NADP+ + H2O (R08014, EC 1.-.-.-). Catalysed by N-ethylmaleimide reductase: K9D25_13515.
2,4-Diamino-6-nitrotoluene <=> 2,4-Diamino-6-hydroxylaminotoluene (R08034, EC 1.12.99.6). Catalysed by hydrogenase large subunit: K9D25_14545; hydrogenase small subunit: K9D25_14540; uptake hydrogenase small subunit: K9D25_14525; uptake hydrogenase large subunit: K9D25_14530.
Trinitrotoluene <=> 4-Hydroxylamino-2,6-dinitrotoluene. Trinitrotoluene + 2 NADH + 2 H+ <=> 4-Hydroxylamino-2,6-dinitrotoluene + 2 NAD+ + H2O (R08017, EC 1.-.-.-). Catalysed by N-ethylmaleimide reductase: K9D25_13515.
Trinitrotoluene <=> 2-Hydroxylamino-4,6-dinitrotoluene. Trinitrotoluene + 2 NADH + 2 H+ <=> 2-Hydroxylamino-4,6-dinitrotoluene + 2 NAD+ + H2O (R08042, EC 1.-.-.-). Catalysed by N-ethylmaleimide reductase: K9D25_13515.
Ethanol <=> Acetaldehyde. Ethanol + 2 Ferricytochrome cL <=> Acetaldehyde + 2 Ferrocytochrome cL + 2 H+ (R09127, EC 1.1.2.7). Catalysed by methanol dehydrogenase (cytochrome c) subunit 1: K9D25_15345; methanol dehydrogenase (cytochrome c) subunit 2: K9D25_15360.
Methanesulfonic acid <=> Sulfite. Methanesulfonic acid + NADH + H+ + Oxygen <=> Formaldehyde + NAD+ + Sulfite + H2O (R09513, EC 1.14.13.111). Catalysed by toluene monooxygenase system ferredoxin subunit: K9D25_20290, K9D25_21355.
1D-chiro-Inositol <=> 1-Keto-D-chiro-inositol. 1D-chiro-Inositol + NAD+ <=> 1-Keto-D-chiro-inositol + NADH + H+ (R09951, EC 1.1.1.369). Catalysed by myo-inositol 2-dehydrogenase / D-chiro-inositol 1-dehydrogenase: K9D25_08225.
Methanesulfonic acid <=> Sulfite. Methanesulfonic acid + Reduced FMN + Oxygen <=> FMN + Sulfite + H2O + Formaldehyde (R10206, EC 1.14.14.34, 1.14.14.5). Catalysed by alkanesulfonate monooxygenase: ssuD (K9D25_01235).
Furfural <=> 2-Furoate. Furfural + H2O + Oxygen <=> 2-Furoate + Hydrogen peroxide (R10212). Catalysed by 5-(hydroxymethyl)furfural/furfural oxidase: K9D25_00990, K9D25_03940, K9D25_23365.
5-Hydroxymethyl-2-furaldehyde <=> 2,5-Furandicarboxylate. 5-Hydroxymethyl-2-furaldehyde + 3 Oxygen + 2 H2O <=> 2,5-Furandicarboxylate + 3 Hydrogen peroxide (R10858, EC 1.1.3.47). Catalysed by 5-(hydroxymethyl)furfural/furfural oxidase: K9D25_00990, K9D25_03940, K9D25_23365.
Oxamate <=> Ammonia + Oxalate. Oxamate + H2O <=> Oxalate + Ammonia (R11617, EC 3.5.1.126). Catalysed by oxamate amidohydrolase: K9D25_01310, K9D25_05100.
2-Aminoethylphosphonate <=> Phosphonoacetaldehyde. 2-Aminoethylphosphonate + Oxygen + H2O <=> Phosphonoacetaldehyde + Ammonia + Hydrogen peroxide (R13389, EC 1.5.3.27). Catalysed by 2-(methylaminoethyl)phosphonate oxidase: K9D25_03325.
Triuret <=> 1-Carboxybiuret. Triuret + H2O <=> 1-Carboxybiuret + Ammonia (R13636, EC 3.5.2.-). Catalysed by triuret hydrolase: K9D25_12830.

[Other genes on the map]
K9D25_13560: 2Fe-2S iron-sulfur cluster-binding protein [K04755]
moxJ (K9D25_15350): methanol oxidation system protein MoxJ [K16254]
moxG (K9D25_15355): cytochrome c(L), periplasmic [K16255]
K9D25_15375: nonribosomal peptide synthetase MxaA [K16256]
K9D25_15380: VWA domain-containing protein [K16257]
K9D25_15385: hypothetical protein [K16258]
K9D25_15390: VWA domain-containing protein [K16259]
K9D25_15395: SRPBCC family protein [K16260]

[Modules complete in this genome]
Pentose phosphate pathway (Pentose phosphate cycle) (M00004)
Pentose phosphate pathway, oxidative phase, glucose-6P => ribulose-5P (M00006)
Pentose phosphate pathway, non-oxidative phase, fructose-6P => ribose-5P (M00007)
Entner-Doudoroff pathway, glucose-6P => glyceraldehyde-3P + pyruvate (M00008)
Assimilatory sulfate reduction, sulfate => H2S (M00176)
Assimilatory nitrate reduction, nitrate => ammonia (M00531)
Phosphate acetyltransferase-acetate kinase pathway, acetyl-CoA => acetate (M00579)
CAM (Crassulacean acid metabolism), dark (M00168)
Reductive pentose phosphate cycle (Calvin cycle) (M00165)
CAM (Crassulacean acid metabolism), light (M00169)
Ectoine degradation, ectoine => aspartate (M00919)
Sulfide oxidation, sulfide => sulfur (M00985)
